B. Blattela germanica iCG238 (Fxe/biomodels): Threonine and Lysine Metabolism
Organism: an organism or community that the file does not name
12 reactions and 12 genes.

1. aspartate kinase, EC 2.7.2.4
   L-Aspartate_C4H6NO4 + ATP_C10H12N5O13P3 -> 4-Phospho-L-aspartate + ADP_C10H12N5O10P2  (cytosol)
   Genes: BLBBGE_501

2. aspartate-semialdehyde dehydrogenase, EC 1.2.1.11
   4-Phospho-L-aspartate + H+_H + Nicotinamide adenine dinucleotide phosphate - reduced_C21H26N7O17P3 -> L-Aspartate 4-semialdehyde_C4H7NO3 + Nicotinamide adenine dinucleotide phosphate_C21H25N7O17P3 + Phosphate_HO4P  (cytosol)
   Genes: BLBBGE_299

3. dihydrodipicolinate synthase, EC 4.2.1.52
   L-Aspartate 4-semialdehyde_C4H7NO3 + Pyruvate_C3H3O3 -> 2,3-Dihydrodipicolinate + H+_H + 2 H2O_H2O  (cytosol)
   Genes: BLBBGE_210

4. dihydrodipicolinate reductase (NADPH), EC 1.3.1.26
   2,3-Dihydrodipicolinate + H+_H + Nicotinamide adenine dinucleotide phosphate - reduced_C21H26N7O17P3 -> Nicotinamide adenine dinucleotide phosphate_C21H25N7O17P3 + 2,3,4,5-Tetrahydrodipicolinate  (cytosol)
   Genes: BLBBGE_551

5. tetrahydrodipicolinate succinylase, EC 2.3.1.117
   H2O_H2O + Succinyl-CoA_C25H35N7O19P3S + 2,3,4,5-Tetrahydrodipicolinate <-> Coenzyme A_C21H32N7O16P3S + N-Succinyl-2-L-amino-6-oxoheptanedioate_C11H12NO8  (cytosol)
   Genes: BLBBGE_467

6. succinyldiaminopimelate transaminase, EC 2.6.1.17
   2-Oxoglutarate + N-Succinyl-LL-2,6-diaminoheptanedioate_C11H16N2O7 <-> L-Glutamate_C5H8NO4 + N-Succinyl-2-L-amino-6-oxoheptanedioate_C11H12NO8  (cytosol)
   Genes: (BLBBGE_315) or (BLBBGE_623)

7. succinyl-diaminopimelate desuccinylase, EC 3.5.1.18
   H2O_H2O + N-Succinyl-LL-2,6-diaminoheptanedioate_C11H16N2O7 -> LL-2,6-Diaminoheptanedioate_C7H14N2O4 + Succinate_C4H4O4  (cytosol)
   Genes: BLBBGE_320

8. diaminopimelate epimerase, EC 5.1.1.7
   LL-2,6-Diaminoheptanedioate_C7H14N2O4 <-> meso-2,6-Diaminoheptanedioate_C7H14N2O4  (cytosol)
   Genes: BLBBGE_397

9. diaminopimelate decarboxylase, EC 4.1.1.20
   meso-2,6-Diaminoheptanedioate_C7H14N2O4 + H+_H -> CO2_CO2 + L-Lysine_C6H15N2O2  (cytosol)
   Genes: BLBBGE_331

10. threonine synthase, EC 4.2.3.1
   H2O_H2O + O-Phospho-L-homoserine_C4H8NO6P -> Phosphate_HO4P + L-Threonine_C4H9NO3  (cytosol)
   Genes: BLBBGE_499

11. homoserine dehydrogenase (NADPH), EC 1.1.1.3
   L-Aspartate 4-semialdehyde_C4H7NO3 + H+_H + Nicotinamide adenine dinucleotide phosphate - reduced_C21H26N7O17P3 -> L-Homoserine_C4H9NO3 + Nicotinamide adenine dinucleotide phosphate_C21H25N7O17P3  (cytosol)
   Genes: BLBBGE_501

12. homoserine kinase, EC 2.7.1.39
   ATP_C10H12N5O13P3 + L-Homoserine_C4H9NO3 -> ADP_C10H12N5O10P2 + H+_H + O-Phospho-L-homoserine_C4H8NO6P  (cytosol)
   Genes: BLBBGE_500

Genes: BLBBGE_299, BLBBGE_501, BLBBGE_331, BLBBGE_397, BLBBGE_551, BLBBGE_210, BLBBGE_500, BLBBGE_320, BLBBGE_315, BLBBGE_623, BLBBGE_467, BLBBGE_499